Cardiolipin Biosynthesis CL(16:0/22:6(4Z,7Z,10Z,13Z,16Z,19Z)/20:2(11Z,14Z)/18:0) (SMP0282547)

Organism: Mus musculus
Category: Metabolite Pathway / Metabolic

Reactions among these elements:
1. Dihydroxyacetone phosphate + NADH => Glycerol 3-phosphate + NAD; catalysed by Glycerol-3-phosphate dehydrogenase [NAD(+)], cytoplasmic (Gpd1)
2. LysoPA(16:0/0:0) + Docosahexaenoyl-CoA => PA(16:0/22:6(4Z,7Z,10Z,13Z,16Z,19Z)) + Coenzyme A; catalysed by 1-Acyl-sn-glycerol-3-phosphate acyltransferase epsilon (Agpat5)
3. Cytidine triphosphate + PA(16:0/22:6(4Z,7Z,10Z,13Z,16Z,19Z)) => Pyrophosphate + CDP-DG(16:0/22:6(4Z,7Z,10Z,13Z,16Z,19Z)); catalysed by Phosphatidate cytidylyltransferase 2 (Cds2)
4. CDP-DG(16:0/22:6(4Z,7Z,10Z,13Z,16Z,19Z)) + Glycerol 3-phosphate => PGP(16:0/22:6(4Z,7Z,10Z,13Z,16Z,19Z)) + Cytidine monophosphate; catalysed by CDP-diacylglycerol--glycerol-3-phosphate 3-phosphatidyltransferase, mitochondrial (Pgs1)

Proteins:
Glycerol-3-phosphate dehydrogenase [NAD(+)], cytoplasmic (Gpd1, P13707); Glycerol-3-phosphate dehydrogenase [NAD(+)], cytoplasmic (Gpd1, Q5DTS5); 1-Acyl-sn-glycerol-3-phosphate acyltransferase epsilon (Agpat5, Q9D1E8); 1-acyl-sn-glycerol-3-phosphate acyltransferase epsilon (Agpat5, Q8CGN6); Phosphatidate cytidylyltransferase 2 (Cds2, Q99L43); Phosphatidate cytidylyltransferase 2 (Cds2, Q6NSU1); CDP-diacylglycerol--glycerol-3-phosphate 3-phosphatidyltransferase, mitochondrial (Pgs1, Q8BHF7); CDP-diacylglycerol--glycerol-3-phosphate 3-phosphatidyltransferase, mitochondrial (Pgs1, Q8R4R7); Phosphatidylglycerophosphatase and protein-tyrosine phosphatase 1 (Ptpmt1, Q66GT5); Phosphatidylglycerophosphatase and protein-tyrosine phosphatase 1 (Ptpmt1, Q9D622); Glycerol-3-phosphate acyltransferase; Cardiolipin synthase

Genes in the diagram:
Gpam, Crls1

Metabolites:
CDP-DG(16:0/22:6(4Z,7Z,10Z,13Z,16Z,19Z)); Coenzyme A; Cytidine monophosphate; Cytidine triphosphate; Dihydroxyacetone phosphate; Docosahexaenoyl-CoA; Glycerol 3-phosphate; Hydrogen Ion; LysoPA(16:0/0:0); NAD; NADH; PA(16:0/22:6(4Z,7Z,10Z,13Z,16Z,19Z)); PG(16:0/16:0); PGP(16:0/22:6(4Z,7Z,10Z,13Z,16Z,19Z)); Phosphate; Pyrophosphate; Water

Summary:
Cardiolipin (CL) is an important component of the inner mitochondrial membrane where it constitutes about 20% of the total lipid composition. It is essential for the optimal function of numerous enzymes that are involved in mitochondrial energy metabolism (Wikipedia). Cardiolipin biosynthesis occurs mainly in the mitochondria, but there also exists an alternative synthesis route for CDP-diacylglycerol that takes place in the endoplasmic reticulum. This second route may supplement this pathway. All membrane-localized enzymes are coloured dark green in the image. First, dihydroxyacetone phosphate (or glycerone phosphate) from glycolysis is used by the cytosolic enzyme glycerol-3-phosphate dehydrogenase [NAD(+)] to synthesize sn-glycerol 3-phosphate. Second, the mitochondrial outer membrane enzyme glycerol-3-phosphate acyltransferase esterifies an acyl-group to the sn-1 position of sn-glycerol 3-phosphate to form 1-acyl-sn-glycerol 3-phosphate (lysophosphatidic acid or LPA). Third, the enzyme 1-acyl-sn-glycerol-3-phosphate acyltransferase converts LPA into phosphatidic acid (PA or 1,2-diacyl-sn-glycerol 3-phosphate) by esterifying an acyl-group to the sn-2 position of the glycerol backbone. PA is then transferred to the inner mitochondrial membrane to continue cardiolipin synthesis. Fourth, magnesium-dependent phosphatidate cytidylyltransferase catalyzes the conversion of PA into CDP-diacylglycerol. Fifth, CDP-diacylglycerol--glycerol-3-phosphate 3-phosphatidyltransferase synthesizes phosphatidylglycerophosphate (PGP). Sixth, phosphatidylglycerophosphatase and protein-tyrosine phosphatase dephosphorylates PGP to form phosphatidylglycerol (PG). Last, cardiolipin synthase catalyzes the synthesis of cardiolipin by transferring a phosphatidyl group from a second CDP-diacylglycerol to PG. It requires a divalent metal cation cofactor.

References:
PMID 3027100, PMID 3755721, PMID 3015943, PMID 1721057, PMID 16682971, PMID 16141072